One subsystem of HOP92 (SysBioChalmers/EnzymeConstrained_humanModels), a genome-scale metabolic model of Homo sapiens: 16 reactions and 11 genes.

1. HMR_4500, EC 2.7.8.-
   apo-[ACP] + CoA => [ACP] + PAP  (cytosol)
   Genes: AASDHPPT
   Evidence: PMID 12815048, 4561013

2. HMR_4715, EC 2.7.1.33, 2.7.1.34
   ATP + pantetheine => ADP + H+ + phosphopantetheine  (mitochondria)
   Genes: PANK3 or PANK2 or PANK1 or PANK4
   Evidence: PMID 13163064, 15105273, 15659606

3. HMR_4734, EC 2.7.7.3
   ATP + H+ + phosphopantetheine => dephospho-CoA + PPi  (mitochondria)
   Genes: COASY
   Evidence: PMID 11923312, 11994049, 13163064, 15893380

4. HMR_4058, EC 2.7.1.24
   ATP + dephospho-CoA => ADP + CoA + H+  (mitochondria)
   Genes: COASY
   Evidence: PMID 11923312, 11994049, 13163064, 15893380

5. HMR_4718, EC 2.7.1.33
   ATP + pantothenate => ADP + D-4-phosphopantothenate + H+  (cytosol)
   Genes: PANK3 or PANK2 or PANK1 or PANK4
   Evidence: PMID 10625688, 11923312, 13630913, 15105273, 15659606, 15893380, 16040613, 17242360, 2995137, 2999132, 4337331, 7084227

6. HMR_4723, EC 6.3.2.5
   CTP + cysteine + D-4-phosphopantothenate => (R)-4-phosphopantothenoyl-cysteine + CMP + H+ + PPi  (cytosol)
   Genes: PPCS
   Evidence: PMID 11923312, 12906824, 15893380

7. HMR_4725, EC 4.1.1.36
   (R)-4-phosphopantothenoyl-cysteine + H+ => CO2 + phosphopantetheine  (cytosol)
   Genes: PPCDC
   Evidence: PMID 11923312, 13630913, 15893380, 4459135, 6061681

8. HMR_4727, EC 2.7.7.3
   ATP + H+ + phosphopantetheine <=> dephospho-CoA + PPi  (cytosol)
   Genes: COASY
   Evidence: PMID 11923312, 11994049, 13163064, 15893380

9. HMR_3871, EC 2.7.1.24
   ATP + dephospho-CoA => ADP + CoA + H+  (cytosol)
   Genes: COASY
   Evidence: PMID 11923312, 11994049, 13163064, 15893380

10. HMR_4732, EC 3.6.1.9
   dephospho-CoA + H2O => AMP + 2 H+ + phosphopantetheine  (cytosol)
   Genes: ENPP1
   Evidence: PMID 11579996, 11946484

11. HMR_4730, EC 2.7.1.33
   (R)-4-phosphopantothenoyl-cysteine + ADP + H+ <=> ATP + N-pantothenoylcysteine  (cytosol)
   Genes: PANK3 or PANK2 or PANK1 or PANK4
   Evidence: PMID 10625688, 13630913, 15105273, 15659606, 16040613

12. HMR_4716, EC 4.1.1.30
   H+ + N-pantothenoylcysteine => CO2 + pantetheine  (cytosol)
   Genes: GCDH
   Evidence: PMID 13163064

13. HMR_4714, EC 2.7.1.33, 2.7.1.34
   ATP + pantetheine => ADP + H+ + phosphopantetheine  (cytosol)
   Genes: PANK3 or PANK2 or PANK1 or PANK4
   Evidence: PMID 13163064, 15105273, 15659606

14. HMR_4731, EC 2.7.1.33
   (R)-4-phosphopantothenoyl-cysteine + ADP + H+ <=> ATP + N-pantothenoylcysteine  (mitochondria)
   Genes: PANK3 or PANK2 or PANK1 or PANK4
   Evidence: PMID 10625688, 13630913, 15105273, 15659606, 16040613

15. HMR_4733, EC 4.1.1.36
   (R)-4-phosphopantothenoyl-cysteine + H+ => CO2 + phosphopantetheine  (mitochondria)
   Genes: PPCDC
   Evidence: PMID 11923312, 13630913, 15893380, 4459135, 6061681

16. HMR_7731, EC 3.1.3.2
   CoA + H2O => dephospho-CoA + Pi  (lysosome)
   Genes: ACP2

Subsystem: Pantothenate and CoA biosynthesis